AGORA2 Enterobacter cloacae subsp cloacae ENHKU01: Phenylalanine metabolism
Organism: Enterobacter cloacae subsp cloacae ENHKU01
19 reactions and 37 genes.

- D-Erythrose 4-phosphate + H2O + Phosphoenolpyruvate → 2-Dehydro-3-deoxy-D-arabino-heptonate 7-phosphate + phosphate in the cytosol. 3-deoxy-D-arabino-heptulosonate 7-phosphate synthetase (EC 4.1.2.15), encoded by (ECENHK_RS06910 or ECENHK_RS17000 or ECENHK_RS09455) and unknown genes.
- 2-Dehydro-3-deoxy-D-arabino-heptonate 7-phosphate → 3-Dehydroquinate + phosphate in the cytosol. 3-dehydroquinate synthase (EC 4.2.3.4), encoded by WP_014885526.1 or ECENHK_RS20885.
- 3-Dehydroquinate → 3-Dehydroshikimate + H2O in the cytosol. 3-dehydroquinate dehydratase, irreversible (EC 4.2.1.10), encoded by ECENHK_RS20215 or WP_014885438.1.
- 3-Dehydroshikimate + H+ + NADPH ⇌ NADP+ + Shikimate in the cytosol. shikimate dehydrogenase (EC 1.1.1.25), encoded by ECENHK_RS20355 or WP_014885457.1.
- ATP + Shikimate → ADP + H+ + Shikimate 5-phosphate in the cytosol. shikimate kinase (EC 2.7.1.71), encoded by 1211025.3.4110_1.peg or 1211025.3.987_3.peg.
- Phosphoenolpyruvate + Shikimate 5-phosphate ⇌ 5-O-(1-Carboxyvinyl)-3-phosphoshikimate + phosphate in the cytosol. 3-phosphoshikimate 1-carboxyvinyltransferase (EC 2.5.1.19), encoded by 1211025.3.1538_6.peg.
- 5-O-(1-Carboxyvinyl)-3-phosphoshikimate → chorismate + phosphate in the cytosol. chorismate synthase (EC 4.2.3.5), encoded by 1211025.3.3134_9.peg.
- chorismate → Prephenate in the cytosol. chorismate mutase (EC 5.4.99.5), encoded by 1211025.3.3352_10_13.peg or 1211025.3.3354_10_23.peg.
- L-Arogenate + 2-Oxoglutarate ⇌ L-glutamate + Prephenate in the cytosol. L-arogenate aminotransferase, encoded by WP_023337828.1 or ECENHK_RS19380.
- 2 L-dopa + 2 2-Oxoglutarate ⇌ 2 3-(4-hydroxyphenyl)pyruvate + 2 L-glutamate + O2 in the cytosol. 3,4-Dihydroxy-L-phenylalanine:2-oxoglutarate aminotransferase, encoded by WP_014883217.1.
- 2-Oxoglutarate + L-phenylalanine ⇌ L-glutamate + keto-phenylpyruvate in the cytosol. Phenylalanine Transaminase (EC 2.6.1.1, 2.6.1.42, 2.6.1.5, 2.6.1.57, 2.6.1.58, 2.6.1.9), encoded by 1211025.3.1059_21.peg or 1211025.3.1067_21.peg or 1211025.3.1557_21.peg or 1211025.3.1989_21.peg or 1211025.3.2179_21.peg or 1211025.3.2317_21.peg or 1211025.3.2353_21.peg or 1211025.3.2888_20.peg or 1211025.3.321_16.peg or 1211025.3.594_21.peg or 1211025.3.596_21.peg.
- L-Arogenate + Oxaloacetate ⇌ L-aspartate + Prephenate in the cytosol. L-arogenate:2-oxoglutarate aminotransferase (EC 2.6.1.57), encoded by 1211025.3.1059_21.peg or 1211025.3.1067_21.peg or 1211025.3.1557_21.peg or 1211025.3.1989_21.peg or 1211025.3.2179_21.peg or 1211025.3.2317_21.peg or 1211025.3.2353_21.peg or 1211025.3.2888_20.peg or 1211025.3.321_16.peg or 1211025.3.594_21.peg or 1211025.3.596_21.peg.
- H+ + Prephenate → CO2 + H2O + keto-phenylpyruvate in the cytosol. prephenate dehydratase (EC 4.2.1.51), encoded by 1211025.3.3352_10_13.peg.
- H+ + L-phenylalanine → CO2 + 2-phenylethanamine in the cytosol. L-Phenylalanine Carboxy-Lyase (EC 4.1.1.28, 4.1.1.53), encoded by WP_014885691.1 or ECENHK_RS21895.
- H+ + NADH + O2 + Phenylpropanoate → cis-3-(3-carboxyethyl)-3,5-cyclohexadiene-1,2-diol + NAD+ in the cytosol. Phenylpropanoate Dioxygenase (EC 1.14.12.19), encoded by unknown gene and ECENHK_RS18685.
- L-phenylalanine ⇌ trans-Cinnamate + Ammonium in the cytosol. L-Phenylalanine ammonia-lyase, encoded by WP_014883070.1 or ECENHK_RS07005.
- Pyrroloquinoline-quinone + Quinate → 3-Dehydroquinate + Reduced pyrroloquinoline-quinone in the cytosol. Quinate:pyrroloquinoline-quinone 5-oxidoreductase (EC 1.1.99.25), encoded by ECENHK_RS10940.
- H2O + NAD+ + phenylacetaldehyde → 2 H+ + NADH + phenylacetate in the cytosol. Phenylacetaldehyde:NAD+ Oxidoreductase Phenylalanine Metabolism Styrene Degradation (EC 1.2.1.5), encoded by ECENHK_RS10485.
- ATP + CoA + phenylacetate → AMP + phenylacetyl-CoA(4-) + Diphosphate in the cytosol. Phenylacetate Coenzyme A Ligase (EC 6.2.1.30), encoded by ECENHK_RS10555.